D-Amino acid metabolism - Ralstonia solanacearum CMR15
KEGG pathway rsm00470
Organism: Ralstonia solanacearum CMR15 (Prokaryotes > Bacteria > Betaproteobacteria > Ralstonia)
Derived from the reference map by orthology, which does not show that the pathway is active here.
Class: Metabolism > Metabolism of other amino acids

[Reactions]
  2,5-Dioxopentanoate => 2-Oxoglutarate. 2,5-Dioxopentanoate + NADP+ + H2O <=> 2-Oxoglutarate + NADPH + H+ (R00264, EC 1.2.1.26). Catalysed by 2,5-dioxopentanoate dehydrogenase: aldH (CMR15_mp10803).
  D-Ornithine <=> 5-Amino-2-oxopentanoic acid. D-Ornithine + 2-Oxo acid <=> 5-Amino-2-oxopentanoic acid + D-Amino acid (R02459, EC 2.6.1.21). Catalysed by D-alanine transaminase: CMR15_mp10685.
  D-Arginine <=> 5-Guanidino-2-oxopentanoate. D-Arginine + 2-Oxo acid <=> 5-Guanidino-2-oxopentanoate + D-Amino acid (R02924, EC 2.6.1.21). Catalysed by D-alanine transaminase: CMR15_mp10685.
  L-Alanine <=> D-Alanine (R00401, EC 5.1.1.1). Catalysed by alanine racemase: dadX (CMR15_20581).
  D-Alanine <=> Pyruvate. D-Alanine + 2-Oxoglutarate <=> Pyruvate + D-Glutamate (R01148, EC 2.6.1.21). Catalysed by D-alanine transaminase: CMR15_mp10685.
  D-Alanine => D-Alanyl-D-alanine. ATP + 2 D-Alanine <=> ADP + Orthophosphate + D-Alanyl-D-alanine (R01150, EC 6.3.2.4). Catalysed by D-alanine-D-alanine ligase: ddlB (CMR15_10573).
  D-Alanine <=> Pyruvate. D-Amino acid + Pyruvate <=> 2-Oxo acid + D-Alanine (R01344, EC 2.6.1.21). Catalysed by D-alanine transaminase: CMR15_mp10685.
  D-Glutamine => D-Glutamate. D-Glutamine + H2O <=> D-Glutamate + Ammonia (R01579, EC 3.5.1.2). Catalysed by glutaminase: glsA (CMR15_mp20252).
  D-Glutamate => UDP-N-acetylmuramoyl-L-alanyl-D-glutamate. ATP + UDP-N-acetylmuramoyl-L-alanine + D-Glutamate <=> ADP + Orthophosphate + UDP-N-acetylmuramoyl-L-alanyl-D-glutamate (R02783, EC 6.3.2.9). Catalysed by UDP-N-acetylmuramoylalanine--D-glutamate ligase: murD (CMR15_10569).
  L-Glutamate <=> D-Glutamate (R00260, EC 5.1.1.3). Catalysed by glutamate racemase: murI (CMR15_11420).
  D-Phenylalanine => Phenylpyruvate. D-Phenylalanine + H2O + Quinone <=> Phenylpyruvate + Ammonia + Hydroquinone (R01374, EC 1.4.5.1). Catalysed by D-amino-acid dehydrogenase: dadA (CMR15_11113), dadA (CMR15_20046).
  D-Phenylalanine <=> Phenylpyruvate. D-Phenylalanine + 2-Oxoglutarate <=> Phenylpyruvate + D-Glutamate (R01582, EC 2.6.1.21). Catalysed by D-alanine transaminase: CMR15_mp10685.
  LL-2,6-Diaminoheptanedioate <=> meso-2,6-Diaminoheptanedioate (R02735, EC 5.1.1.7). Catalysed by diaminopimelate epimerase: dapF (CMR15_30771).
  meso-2,6-Diaminoheptanedioate => L-Lysine. meso-2,6-Diaminoheptanedioate <=> L-Lysine + CO2 (R00451, EC 4.1.1.20). Catalysed by diaminopimelate decarboxylase: lysA (CMR15_10415).
  D-Lysine => 6-Amino-2-oxohexanoate. D-Lysine + 2-Oxo acid <=> 6-Amino-2-oxohexanoate + D-Amino acid (R02851, EC 2.6.1.21). Catalysed by D-alanine transaminase: CMR15_mp10685.
